One subsystem of Lactobacillus salivarius JCM1046 (Tjmoutinho/Lactobacillus), a genome-scale metabolic model of Ligilactobacillus salivarius: 7 reactions and 8 genes.
The model file names no subsystems; reactions are grouped by the subsystem or pathway that their identifiers have in BiGG, VMH, KEGG or MetaCyc, so a group may be only a fragment of its pathway.

reaction | equation | compartment | EC | gene rule | PMID
dTTP:alpha-D-glucose-1-phosphate thymidylyltransferase | Glucose-1-phosphate + TTP <=> PPi + dTDPglucose | cytosol | 2.7.7.24 | 1624_._19_._peg_._1622 | -
dTDPglucose 4,6-hydro-lyase | dTDPglucose => H2O + dTDP-4-oxo-6-deoxy-D-glucose | cytosol | 4.2.1.46 | 1624_._19_._peg_._1620 | -
dTDP-4-dehydro-6-deoxy-D-glucose 3,5-epimerase | dTDP-4-oxo-6-deoxy-D-glucose <=> dTDP-4-oxo-L-rhamnose | cytosol | 5.1.3.13 | 1624_._19_._peg_._1621 | -
dTDP-6-deoxy-L-mannose:NADP+ 4-oxidoreductase | NADP + dTDP-rhamnose <=> NADPH + H+ + dTDP-4-oxo-L-rhamnose | cytosol | 1.1.1.133 | 1624_._19_._peg_._1619 or 1624_._19_._peg_._1619 | -
1D-myo-Inositol 3-phosphate phosphohydrolase | H2O + Inositol 3-phosphate => Phosphate + L-Inositol | cytosol | 3.1.3.25 | 1624_._19_._peg_._677 | -
ATP:streptomycin 6-phosphotransferase | ATP + Streptomycin <=> ADP + Streptomycin 6-phosphate | cytosol | 2.7.1.72 | 1624_._19_._peg_._1694 or 1624_._19_._peg_._535 | -
ATP:D-glucose 6-phosphotransferase | ATP + D-Glucose <=> ADP + H+ + D-glucose-6-phosphate | cytosol | 2.7.1.1, 2.7.1.2 | 1624_._19_._peg_._569 | -

Genes: 1624_._19_._peg_._1621, 1624_._19_._peg_._1620, 1624_._19_._peg_._1622, 1624_._19_._peg_._677, 1624_._19_._peg_._1694, 1624_._19_._peg_._535, 1624_._19_._peg_._569, 1624_._19_._peg_._1619

Subsystem: Streptomycin biosynthesis